Pentose phosphate pathway in Escherichia coli P0301904 3
Subsystem of AGORA2 Escherichia coli P0301904 3, a genome-scale metabolic model of Escherichia coli P0301904 3, version 2.01. It holds 28 reactions and 23 genes.

1. 5-dehydro-D-gluconate reductase (5DGLCNR), EC 1.1.1.69
   5-Dehydro-D-gluconate + H+ + NADPH <-> D-gluconate + NADP+  (cytosol)

2. gluconokinase (GNK), EC 2.7.1.12
   ATP + D-gluconate -> 6-Phospho-D-gluconate + ADP + H+  (cytosol)
   Genes: ECP03019043_RS05130

3. 6-phosphogluconate dehydratase (EDD), EC 4.2.1.12
   6-Phospho-D-gluconate -> 2-Dehydro-3-deoxy-D-gluconate 6-phosphate + H2O  (cytosol)
   Genes: 1125647.3.2113_2.peg

4. 2-dehydro-3-deoxy-phosphogluconate aldolase (EDA), EC 4.1.2.14
   2-Dehydro-3-deoxy-D-gluconate 6-phosphate -> Glyceraldehyde 3-phosphate + Pyruvate  (cytosol)

5. 2-Deoxy-D-ribose-5-phosphate acetaldehyde-lyase (DRPAr), EC 4.1.2.4
   2-deoxy-D-ribose 5-phosphate(2-) <-> Acetaldehyde + Glyceraldehyde 3-phosphate  (cytosol)
   Genes: ECP03019043_RS00180

6. Transaldolase (TALA), EC 2.2.1.2
   Glyceraldehyde 3-phosphate + Sedoheptulose 7-phosphate <-> D-Erythrose 4-phosphate + D-Fructose 6-phosphate  (cytosol)
   Genes: 1125647.3.2787_41.peg or 1125647.3.5071_41.peg

7. Sedoheptulose 1,7-bisphosphate D-glyceraldehyde-3-phosphate-lyase (FBA3), EC 4.1.2.13
   Sedoheptulose 1,7-bisphosphate <-> Dihydroxyacetone phosphate + D-Erythrose 4-phosphate  (cytosol)
   Genes: ECP03019043_RS08060 or ECP03019043_RS12220

8. Transketolase (TKT2), EC 2.2.1.1
   D-Erythrose 4-phosphate + D-xylulose 5-phosphate(2-) <-> D-Fructose 6-phosphate + Glyceraldehyde 3-phosphate  (cytosol)
   Genes: 1125647.3.2788_42.peg or 1125647.3.3334_42.peg

9. Transketolase (TKT1), EC 2.2.1.1
   alpha-D-Ribose 5-phosphate + D-xylulose 5-phosphate(2-) <-> Glyceraldehyde 3-phosphate + Sedoheptulose 7-phosphate  (cytosol)
   Genes: 1125647.3.2788_42.peg or 1125647.3.3334_42.peg

10. ATPSedoheptulose 7-phosphate 1-phosphotransferase (PFK_3), EC 2.7.1.11
   ATP + Sedoheptulose 7-phosphate -> ADP + H+ + Sedoheptulose 1,7-bisphosphate  (cytosol)
   Genes: ECP03019043_RS02715

11. Phosphogluconate Dehydrogenase (GND), EC 1.1.1.351, 1.1.1.44
   6-Phospho-D-gluconate + NADP+ -> CO2 + NADPH + D-ribulose 5-phosphate(2-)  (cytosol)
   Genes: 1125647.3.2365_18.peg

12. Ribulose 5-Phosphate 3-Epimerase (RPE), EC 5.1.3.1
   D-ribulose 5-phosphate(2-) <-> D-xylulose 5-phosphate(2-)  (cytosol)
   Genes: ECP03019043_RS05380

13. Ribose-5-Phosphate Isomerase (RPI), EC 5.3.1.6
   alpha-D-Ribose 5-phosphate <-> D-ribulose 5-phosphate(2-)  (cytosol)

14. Deoxyribokinase (DRBK), EC 2.7.1.15
   ATP + 2-deoxy-D-ribose -> 2-deoxy-D-ribose 5-phosphate(2-) + ADP + H+  (cytosol)
   Genes: ECP03019043_RS03465 or ECP03019043_RS00750

15. 2-Deoxy-D-Ribose 1-Phosphate 1, 5-Phosphomutase Ec:5.4.2.7 (r0570)
   2-Deoxy-D-ribose 1-phosphate <-> 2-deoxy-D-ribose 5-phosphate(2-)  (cytosol)
   Genes: ECP03019043_RS00170

16. beta-D-Glucose-6-phosphateNADP+ 1-oxoreductase (G6PBDH), EC 1.1.1.49
   beta-D-glucose 6-phosphate + NADP+ <-> 6-phospho-D-glucono-1,5-lactone + H+ + NADPH  (cytosol)
   Genes: 1125647.3.2114_46.peg

17. 6-Phosphogluconolactonase (PGL), EC 3.1.1.31
   6-phospho-D-glucono-1,5-lactone + H2O -> 6-Phospho-D-gluconate + H+  (cytosol)
   Genes: 1125647.3.953_32.peg

18. glucose 6-phosphate dehydrogenase (G6PDH2)
   D-Glucose 6-phosphate + NADP+ -> 6-phospho-D-glucono-1,5-lactone + H+ + NADPH  (cytosol)
   Genes: 1125647.3.2114_46.peg

19. Glucose dehydrogenase (ubiquinone-8 as acceptor), periplasmatic (GLCDepp)
   D-glucose [periplasm] + H2O [periplasm] + Ubiquinone-8 [cytosol] -> D-gluconate [periplasm] + H+ [periplasm] + Ubiquinol-8 [cytosol]

20. beta-D-Glucose:quinone 1-oxoreductase (menaquinone) (GNOXmq)
   beta D-glucose + Menaquinone 8 <-> Gluconolactone + Menaquinol 8  (cytosol)
   Genes: 1125647.3.297_17.peg

21. beta-D-Glucose:quinone 1-oxoreductase (ubiquinone), irreversible (GNOXuqi)
   beta D-glucose + Ubiquinone-8 -> Gluconolactone + Ubiquinol-8  (cytosol)
   Genes: 1125647.3.297_17.peg

22. L-idonate 5-dehydrogenase (IDOND), EC 1.1.1.264
   5-Dehydro-D-gluconate + H+ + NADH <-> L-Idonate + NAD+  (cytosol)

23. Phosphopentomutase (PPM), EC 5.4.2.-, 5.4.2.2, 5.4.2.7
   alpha-D-Ribose 1-phosphate <-> alpha-D-Ribose 5-phosphate  (cytosol)
   Genes: ECP03019043_RS00170

24. Phosphoribosylpyrophosphate Synthetase (PRPPS), EC 2.7.6.1
   ATP + alpha-D-Ribose 5-phosphate <-> AMP + H+ + 5-Phospho-alpha-D-ribose 1-diphosphate  (cytosol)
   Genes: ECP03019043_RS16510

25. Ribokinase (RBK), EC 2.7.1.15
   ATP + D-ribose -> ADP + H+ + alpha-D-Ribose 5-phosphate  (cytosol)
   Genes: ECP03019043_RS03465 or ECP03019043_RS00750

26. D-Ribulokinase (RBK_D), EC 2.7.1.47
   ATP + D-ribulose -> ADP + H+ + D-ribulose 5-phosphate(2-)  (cytosol)
   Genes: ECP03019043_RS22415 or ECP03019043_RS12230

27. L-ribulokinase (L-ribulose) (RBK_L1), EC 2.7.1.16
   ATP + L-Ribulose -> ADP + H+ + L-Ribulose 5-phosphate  (cytosol)
   Genes: ECP03019043_RS22415

28. Xylulokinase (XYLK), EC 2.7.1.17
   ATP + D-xylulose -> ADP + H+ + D-xylulose 5-phosphate(2-)  (cytosol)
   Genes: ECP03019043_RS04515 or ECP03019043_RS12255